Glycolysis / Gluconeogenesis - Escherichia coli SMS-3-5 (environmental)
KEGG pathway ecm00010
Organism: Escherichia coli SMS-3-5 (environmental) (Prokaryotes > Bacteria > Enterobacteria > Escherichia)
Projected from a reference pathway through KEGG orthologs, so not all of it need apply to this organism.
Class: Metabolism > Carbohydrate metabolism

## Glycolysis (Embden-Meyerhof pathway), glucose => pyruvate (module M00001, complete in this genome)
1) alpha-D-Glucose => alpha-D-Glucose 6-phosphate. ATP + alpha-D-Glucose <=> ADP + alpha-D-Glucose 6-phosphate (R01786, EC 2.7.1.2). Catalysed by glucokinase: glk (EcSMS35_2540).
2) alpha-D-Glucose 6-phosphate <=> D-Fructose 6-phosphate (R13199, EC 5.3.1.9). Catalysed by glucose-6-phosphate isomerase: pgi (EcSMS35_4486).
3) D-Fructose 6-phosphate => D-Fructose 1,6-bisphosphate. ATP + D-Fructose 6-phosphate <=> ADP + D-Fructose 1,6-bisphosphate (R00756, EC 2.7.1.11). Catalysed by 6-phosphofructokinase 1: pfkA (EcSMS35_4356); 6-phosphofructokinase 2: pfkB (EcSMS35_1468).
4) D-Fructose 1,6-bisphosphate <=> Glycerone phosphate + D-Glyceraldehyde 3-phosphate (R01068, EC 4.1.2.13). Catalysed by fructose-bisphosphate aldolase, class II: fbaA (EcSMS35_3062), EcSMS35_3993, EcSMS35_3994; fructose-bisphosphate aldolase, class I: fbaB (EcSMS35_0967).
5) Glycerone phosphate <=> D-Glyceraldehyde 3-phosphate. D-Glyceraldehyde 3-phosphate <=> Glycerone phosphate (R01015, EC 5.3.1.1). Catalysed by triosephosphate isomerase (TIM): tpiA (EcSMS35_4359).
6) D-Glyceraldehyde 3-phosphate <=> 3-Phospho-D-glyceroyl phosphate. D-Glyceraldehyde 3-phosphate + Orthophosphate + NAD+ <=> 3-Phospho-D-glyceroyl phosphate + NADH + H+ (R01061, EC 1.2.1.12). Catalysed by glyceraldehyde 3-phosphate dehydrogenase (phosphorylating): gapC (EcSMS35_1756), gapA (EcSMS35_1412).
7) 3-Phospho-D-glyceroyl phosphate <=> 3-Phospho-D-glycerate. ATP + 3-Phospho-D-glycerate <=> ADP + 3-Phospho-D-glyceroyl phosphate (R01512, EC 2.7.2.3). Catalysed by phosphoglycerate kinase: pgk (EcSMS35_3063).
8) 3-Phospho-D-glycerate <=> 2-Phospho-D-glycerate. 2-Phospho-D-glycerate <=> 3-Phospho-D-glycerate (R01518, EC 5.4.2.11, 5.4.2.12). Catalysed by 2,3-bisphosphoglycerate-dependent phosphoglycerate mutase: gpmA (EcSMS35_0778); 2,3-bisphosphoglycerate-independent phosphoglycerate mutase: gpmI (EcSMS35_3949); 2,3-bisphosphoglycerate-dependent phosphoglycerate mutase: EcSMS35_4947.
9) 2-Phospho-D-glycerate <=> Phosphoenolpyruvate. 2-Phospho-D-glycerate <=> Phosphoenolpyruvate + H2O (R00658, EC 4.2.1.11). Catalysed by enolase 1/2/3: eno (EcSMS35_2917).
10) Phosphoenolpyruvate => Pyruvate. ATP + Pyruvate <=> ADP + Phosphoenolpyruvate (R00200, EC 2.7.1.40). Catalysed by pyruvate kinase: pykA (EcSMS35_1332), pykF (EcSMS35_1520).

## Gluconeogenesis, oxaloacetate => fructose-6P (module M00003, complete in this genome)
1) Oxaloacetate => Phosphoenolpyruvate. ATP + Oxaloacetate <=> ADP + Phosphoenolpyruvate + CO2 (R00341, EC 4.1.1.49). Catalysed by phosphoenolpyruvate carboxykinase (ATP): pckA (EcSMS35_3682).
2) Phosphoenolpyruvate <=> 2-Phospho-D-glycerate. Reaction R00658 (eno), as in step 9 of module M00001.
3) 2-Phospho-D-glycerate <=> 3-Phospho-D-glycerate. Reaction R01518 (gpmA, gpmI, EcSMS35_4947), as in step 8 of module M00001.
4) 3-Phospho-D-glycerate <=> 3-Phospho-D-glyceroyl phosphate. Reaction R01512 (pgk), as in step 7 of module M00001.
5) 3-Phospho-D-glyceroyl phosphate <=> D-Glyceraldehyde 3-phosphate. Reaction R01061 (gapC, gapA), as in step 6 of module M00001.
6) D-Glyceraldehyde 3-phosphate <=> Glycerone phosphate. Reaction R01015 (tpiA), as in step 5 of module M00001.
7) Glycerone phosphate + D-Glyceraldehyde 3-phosphate <=> D-Fructose 1,6-bisphosphate. Reaction R01068 (fbaA, EcSMS35_3993, EcSMS35_3994, fbaB), as in step 4 of module M00001.
8) D-Fructose 1,6-bisphosphate => D-Fructose 6-phosphate. D-Fructose 1,6-bisphosphate + H2O <=> D-Fructose 6-phosphate + Orthophosphate (R00762, EC 3.1.3.11). Catalysed by fructose-1,6-bisphosphatase II: glpX1 (EcSMS35_4365), glpX2 (EcSMS35_3072); fructose-1,6-bisphosphatase I: fbp (EcSMS35_4709).

## Pyruvate oxidation, pyruvate => acetyl-CoA (module M00307, complete in this genome)
1) Pyruvate + Thiamin diphosphate => 2-(alpha-Hydroxyethyl)thiamine diphosphate. Pyruvate + Thiamin diphosphate <=> 2-(alpha-Hydroxyethyl)thiamine diphosphate + CO2 (R00014, EC 1.2.4.1). Catalysed by pyruvate dehydrogenase E1 component: aceE (EcSMS35_0124).
2) 2-(alpha-Hydroxyethyl)thiamine diphosphate + Enzyme N6-(lipoyl)lysine <=> [Dihydrolipoyllysine-residue acetyltransferase] S-acetyldihydrolipoyllysine + Thiamin diphosphate (R03270, EC 1.2.4.1). Catalysed by pyruvate dehydrogenase E1 component: aceE.
3) [Dihydrolipoyllysine-residue acetyltransferase] S-acetyldihydrolipoyllysine <=> Acetyl-CoA + Enzyme N6-(dihydrolipoyl)lysine. Acetyl-CoA + Enzyme N6-(dihydrolipoyl)lysine <=> CoA + [Dihydrolipoyllysine-residue acetyltransferase] S-acetyldihydrolipoyllysine (R02569, EC 2.3.1.12). Catalysed by pyruvate dehydrogenase E2 component (dihydrolipoyllysine-residue acetyltransferase): aceF (EcSMS35_0125).
  Alternative to steps 1-3: Pyruvate => Acetyl-CoA. Pyruvate + CoA + NAD+ <=> Acetyl-CoA + CO2 + NADH + H+ (R00209, EC 1.2.1.104). Catalysed by pyruvate dehydrogenase E1 component: aceE; dihydrolipoyl dehydrogenase: lpdA (EcSMS35_0126); pyruvate dehydrogenase E2 component (dihydrolipoyllysine-residue acetyltransferase): aceF. Alternatively: 2 Reduced ferredoxin + Acetyl-CoA + CO2 + 2 H+ <=> 2 Oxidized ferredoxin + Pyruvate + CoA (R01196, EC 1.2.7.1). Catalysed by pyruvate-ferredoxin/flavodoxin oxidoreductase: ydbK (EcSMS35_1775). Alternatively: Pyruvate + CoA + Oxidized flavodoxin <=> Acetyl-CoA + CO2 + Reduced flavodoxin (R10866, EC 1.2.8.1). Catalysed by pyruvate-ferredoxin/flavodoxin oxidoreductase: ydbK.
4) Enzyme N6-(dihydrolipoyl)lysine <=> Enzyme N6-(lipoyl)lysine. Enzyme N6-(dihydrolipoyl)lysine + NAD+ <=> Enzyme N6-(lipoyl)lysine + NADH + H+ (R07618, EC 1.8.1.4). Catalysed by dihydrolipoyl dehydrogenase: lpdA.

## Further reactions
  alpha-D-Glucose <=> beta-D-Glucose (R01602, EC 5.1.3.3). Catalysed by aldose 1-epimerase: galM (EcSMS35_0779), EcSMS35_4264.
  beta-D-Glucose => beta-D-Glucose 6-phosphate. ATP + beta-D-Glucose <=> ADP + beta-D-Glucose 6-phosphate (R01600, EC 2.7.1.2). Catalysed by glucokinase: glk.
  alpha-D-Glucose 6-phosphate <=> beta-D-Glucose 6-phosphate (R02739, EC 5.1.3.15, 5.3.1.9). Catalysed by glucose-6-phosphate 1-epimerase: EcSMS35_1411; glucose-6-phosphate isomerase: pgi.
  alpha-D-Glucose 6-phosphate <=> beta-D-Fructose 6-phosphate (R02740, EC 5.3.1.9). Catalysed by glucose-6-phosphate isomerase: pgi.
  Pyruvate <=> Phosphoenolpyruvate. ATP + Pyruvate + H2O <=> AMP + Phosphoenolpyruvate + Orthophosphate (R00199, EC 2.7.9.2). Catalysed by pyruvate, water dikinase: ppsA (EcSMS35_1489).
  Acetate => Acetyl-CoA. ATP + Acetate + CoA <=> AMP + Diphosphate + Acetyl-CoA (R00235, EC 6.2.1.1). Catalysed by acetyl-CoA synthetase: acsA (EcSMS35_4531).
  Acetaldehyde <=> Acetate. Acetaldehyde + NADP+ + H2O <=> Acetate + NADPH + H+ (R00711, EC 1.2.1.-). Catalysed by aldehyde dehydrogenase: aldB (EcSMS35_3915).
  Ethanol <=> Acetaldehyde. Ethanol + NADP+ <=> Acetaldehyde + NADPH + H+ (R00746, EC 1.1.1.2). Catalysed by alcohol/geraniol dehydrogenase (NADP+): EcSMS35_4750; alcohol dehydrogenase (NADP+): EcSMS35_0356.
  Ethanol <=> Acetaldehyde. Ethanol + NAD+ <=> Acetaldehyde + NADH + H+ (R00754, EC 1.1.1.1). Catalysed by S-(hydroxymethyl)glutathione dehydrogenase / alcohol dehydrogenase: adhC (EcSMS35_0387); alcohol dehydrogenase: eutG (EcSMS35_2599); acetaldehyde dehydrogenase / alcohol dehydrogenase: adhE (EcSMS35_1901); alcohol dehydrogenase, propanol-preferring: EcSMS35_1696; alcohol dehydrogenase: adhB (EcSMS35_3917).
  D-Glucose 1-phosphate => alpha-D-Glucose. D-Glucose 1-phosphate + H2O <=> alpha-D-Glucose + Orthophosphate (R00947, EC 3.1.3.10). Catalysed by glucose-1-phosphatase: agp (EcSMS35_2122); glucose-1-phosphatase: yihX (EcSMS35_4270).
  D-Glucose 1-phosphate <=> alpha-D-Glucose 6-phosphate (R00959, EC 5.4.2.2). Catalysed by phosphoglucomutase: pgm (EcSMS35_0710).
  D-Glucose => alpha-D-Glucose 6-phosphate. Protein N(pi)-phospho-L-histidine + D-Glucose <=> Protein histidine + alpha-D-Glucose 6-phosphate (R02738, EC 2.7.1.199). Catalysed by sugar PTS system EIIA component: crr (EcSMS35_2572); glucose PTS system EIICB or EIICBA component: ptsG (EcSMS35_2026); maltose/glucose PTS system EIICB component: EcSMS35_2961, malX (EcSMS35_1578).
  Salicin => Salicin 6-phosphate. Protein N(pi)-phospho-L-histidine + Salicin <=> Protein histidine + Salicin 6-phosphate (R04394, EC 2.7.1.-). Catalysed by beta-glucoside (arbutin/salicin/cellobiose) PTS system EIICB component: ascF (EcSMS35_2839); sugar PTS system EIIA component: crr.
  Salicin 6-phosphate => beta-D-Glucose 6-phosphate. Salicin 6-phosphate + H2O <=> Salicyl alcohol + beta-D-Glucose 6-phosphate (R05134, EC 3.2.1.86). Catalysed by 6-phospho-beta-glucosidase: chbF (EcSMS35_1457); 6-phospho-beta-glucosidase: bglA (EcSMS35_3034), ascB (EcSMS35_2840), EcSMS35_1637.
  Arbutin => Arbutin 6-phosphate. Protein N(pi)-phospho-L-histidine + Arbutin <=> Protein histidine + Arbutin 6-phosphate (R05132, EC 2.7.1.-). Catalysed by beta-glucoside (arbutin/salicin/cellobiose) PTS system EIICB component: ascF; sugar PTS system EIIA component: crr.
  Arbutin 6-phosphate => beta-D-Glucose 6-phosphate. Arbutin 6-phosphate + H2O <=> Hydroquinone + beta-D-Glucose 6-phosphate (R05133, EC 3.2.1.86). Catalysed by 6-phospho-beta-glucosidase: chbF; 6-phospho-beta-glucosidase: bglA, ascB, EcSMS35_1637.

## Modules complete in this genome
  Glycolysis, core module involving three-carbon compounds (M00002)
  Gluconeogenesis, oxaloacetate => fructose-6P (M00003)
  Glycolysis (Embden-Meyerhof pathway), glucose => pyruvate (M00001)
  Pyruvate oxidation, pyruvate => acetyl-CoA (M00307)
